Geraniol degradation in Bacillus cereus VDM034
Subsystem of AGORA2 Bacillus cereus VDM034, a genome-scale metabolic model of Bacillus cereus VDM034, version 2.01. It holds 3 reactions and 8 genes.

reaction | equation | compartment | EC | gene rule | PMID
GDPDPL: geranyl-diphosphate diphosphate-lyase [(3R)-linalool-forming] | Geranyl diphosphate + Water ⇌ (3R)-Linalool + Diphosphate | cytosol | - | IKO_RS05160 or WP_000684753.1 | -
GRNLOR: geranial:NAD+ oxidoreductase | Water + Nicotinamide adenine dinucleotide + trans-Citral ⇌ Geranic acid + 2 proton + Nicotinamide adenine dinucleotide - reduced | cytosol | - | WP_002189587.1 or WP_002014577.1 or IKO_RS15175 or IKO_RS08910 | -
HMHOR: 3-hydroxy-5-methylhex-4-enoyl-CoA:NAD+ oxidoreductase | 3-Hydroxy-5-methylhex-4-enoyl-CoA + Nicotinamide adenine dinucleotide ⇌ 5-Methyl-3-oxo-4-hexenoyl-CoA + proton + Nicotinamide adenine dinucleotide - reduced | cytosol | - | WP_002191102.1 or IKO_RS21080 | -